One subsystem of L_lactis_310 (DriesClose/Validation-PaRMMoSaHN), a genome-scale metabolic model of an organism or community that the file does not name: 3 reactions and 2 genes.

reaction | equation | compartment | EC | gene rule | PMID
Acetyl-CoA:acetyl-CoA C-acetyltransferase | 2 Acetyl-CoA <=> CoA + Acetoacetyl-CoA | cytosol | 2.3.1.16, 2.3.1.9 | MAHDIM_08525 or MAHDIM_10125 | -
butanoyl-CoA:acetyl-CoA C-butanoyltransferase | Acetyl-CoA + Butyryl-CoA <=> CoA + 3-Oxohexanoyl-CoA | cytosol | 2.3.1.9, 2.3.1.16 | MAHDIM_08525 or MAHDIM_10125 | -
pyruvate ferredoxin oxidoreductase | H+ + CO2 + Acetyl-CoA + 2 Reducedferredoxin <=> Pyruvate + CoA + 2 Oxidizedferredoxin | cytosol | 1.2.7.1 | - | -

Genes: MAHDIM_08525, MAHDIM_10125

Subsystem: pyruvate fermentation to acetone